Cardiolipin Biosynthesis CL(i-14:0/i-12:0/i-17:0/i-17:0) (SMP0061855, PW062807)

Organism: Homo sapiens
Category: Disease

Reactions and transport
1. NADH + Dihydroxyacetone phosphate + Hydrogen Ion => NAD + Glycerol 3-phosphate; catalyst: Glycerol-3-phosphate dehydrogenase [NAD(+)], cytoplasmic (GPD1)
2. Isotetradecanoyl-CoA + Glycerol 3-phosphate => Coenzyme A + LPA(i-14:0/0:0); catalyst: Glycerol-3-phosphate acyltransferase 1, mitochondrial (GPAM)
3. LPA(i-14:0/0:0) + Isododecanoyl-CoA => Coenzyme A + PA(i-14:0/i-12:0); catalyst: 1-acyl-sn-glycerol-3-phosphate acyltransferase epsilon (AGPAT5)
4. PA(i-14:0/i-12:0) + Cytidine triphosphate => CDP-DG(i-14:0/i-12:0) + Pyrophosphate; catalyst: Phosphatidate cytidylyltransferase 2 (CDS2); EC 2.7.7.41
5. CDP-DG(i-14:0/i-12:0) + Glycerol 3-phosphate => Cytidine monophosphate + PGP(i-14:0/i-12:0); catalyst: CDP-diacylglycerol--glycerol-3-phosphate 3-phosphatidyltransferase, mitochondrial (PGS1); EC 2.7.8.5
6. Water + PGP(i-14:0/i-12:0) => PG(i-14:0/i-12:0) + Phosphate; catalyst: Phosphatidylglycerophosphatase and protein-tyrosine phosphatase 1 (PTPMT1)
7. PG(i-14:0/i-12:0) + CDP-DG(i-17:0/i-17:0) => Cytidine monophosphate + CL(i-14:0/i-12:0/i-17:0/i-17:0); catalyst: Cardiolipin synthase (CRLS1)

Linked pathways
Glycolysis via Dihydroxyacetone phosphate

Proteins
Phosphatidate cytidylyltransferase 2 (CDS2, O95674); Cardiolipin synthase (CRLS1, Q9UJA2); CDP-diacylglycerol--glycerol-3-phosphate 3-phosphatidyltransferase, mitochondrial (PGS1, Q32NB8); Glycerol-3-phosphate acyltransferase 1, mitochondrial (GPAM, Q9HCL2); Glycerol-3-phosphate dehydrogenase [NAD(+)], cytoplasmic (GPD1, P21695); Phosphatidylglycerophosphatase and protein-tyrosine phosphatase 1 (PTPMT1, Q8WUK0); 1-acyl-sn-glycerol-3-phosphate acyltransferase epsilon (AGPAT5, Q9NUQ2)

Metabolites
CDP-DG(i-14:0/i-12:0); CDP-DG(i-17:0/i-17:0); CL(i-14:0/i-12:0/i-17:0/i-17:0); Coenzyme A; Cytidine monophosphate; Cytidine triphosphate; Dihydroxyacetone phosphate; Glycerol 3-phosphate; Hydrogen Ion; Isododecanoyl-CoA; Isotetradecanoyl-CoA; LPA(i-14:0/0:0); NAD; NADH; PA(i-14:0/i-12:0); PG(i-14:0/i-12:0); PGP(i-14:0/i-12:0); Phosphate; Pyrophosphate; Water

Summary
Cardiolipin (CL) is an important component of the inner mitochondrial membrane where it constitutes about 20% of the total lipid composition. It is essential for the optimal function of numerous enzymes that are involved in mitochondrial energy metabolism. (Wikipedia) Cardiolipin biosynthesis occurs mainly in the mitochondria, but there also exists an alternative synthesis route for CDP-diacylglycerol that takes place in the endoplasmic reticulum. This second route may supplement this pathway. All membrane-localized enzymes are coloured dark green in the image. First, dihydroxyacetone phosphate (or glycerone phosphate) from glycolysis is used by the cytosolic enzyme glycerol-3-phosphate dehydrogenase [NAD(+)] to synthesize sn-glycerol 3-phosphate. Second, the mitochondrial outer membrane enzyme glycerol-3-phosphate acyltransferase esterifies an acyl-group to the sn-1 position of sn-glycerol 3-phosphate to form 1-acyl-sn-glycerol 3-phosphate (lysophosphatidic acid or LPA). Third, the enzyme 1-acyl-sn-glycerol-3-phosphate acyltransferase converts LPA into phosphatidic acid (PA or 1,2-diacyl-sn-glycerol 3-phosphate) by esterifying an acyl-group to the sn-2 position of the glycerol backbone. PA is then transferred to the inner mitochondrial membrane to continue cardiolipin synthesis. Fourth, magnesium-dependent phosphatidate cytidylyltransferase catalyzes the conversion of PA into CDP-diacylglycerol. Fifth, CDP-diacylglycerol--glycerol-3-phosphate 3-phosphatidyltransferase synthesizes phosphatidylglycerophosphate (PGP). Sixth, phosphatidylglycerophosphatase and protein-tyrosine phosphatase dephosphorylates PGP to form phosphatidylglycerol (PG). Last, cardiolipin synthase catalyzes the synthesis of cardiolipin by transferring a phosphatidyl group from a second CDP-diacylglycerol to PG. It requires a divalent metal cation cofactor. Newly synthesized cardiolipins undergo remodeling, a process carried out by the enzyme tafazzin. A mutated tafazzin gene disrupts this post-synthetic remodeling and causes Barth syndrome (BTHS), an X-linked human disease (PMID: 16973164). BTHS patients seem to lack acyl specificity and consequently, many potential cardiolipin species can exist (PMID: 16226238).

References
PMID 16678169, PMID 21173190, PMID 22409430, PMID 18238778, PMID 16460752, PMID 24549054, PMID 7772607, PMID 14702039, PMID 17974005